YH_bin_36_pep (JianfengLiu1/Biohydrogen_GEMs_iMeta): Cysteine Metabolism
Organism: an organism or community that the file does not name
12 reactions and 13 genes.
The model file names no subsystems; reactions are grouped by the subsystem or pathway that their identifiers have in BiGG, VMH, KEGG or MetaCyc, so a group may be only a fragment of its pathway.

- 3-Sulfino-L-alanine + 2-Oxoglutarate + H+ <-> 3-Sulfinopyruvate + L-Glutamate in the cytosol. 3-sulfino-alanine transaminase (irreversible) (EC 2.6.1.1), no gene assigned.
- Cys Gly + H2O -> L-Cysteine + Glycine in the cytosol. Alanyl aminopeptidase (cys-gly) (EC 3.4.11.1, 3.4.11.2, 3.4.11.23, 3.4.13.-, 3.4.13.18), encoded by YH_bin_36_GM000840 or YH_bin_36_GM002002 or (YH_bin_36_GM002002 and YH_bin_36_GM002126).
- L-Cysteine + H2O -> Hydrogen sulfide + Ammonium + Pyruvate in the cytosol. Cysteine Desulfhydrase (EC 4.4.1.1, 4.4.1.28, 4.4.1.8), encoded by YH_bin_36_GM000706.
- O-Acetyl-L-serine + Hydrogen sulfide -> Acetate + L-Cysteine + H+ in the cytosol. Cysteine synthase (EC 2.5.1.47, 2.5.1.65), encoded by YH_bin_36_GM000983 or YH_bin_36_GM002241 or YH_bin_36_GM002357 or YH_bin_36_GM002358.
- 2-Oxoglutarate + L-Cysteine -> L-Glutamate + Mercaptopyruvate in the cytosol. Cysteine transaminase (EC 2.6.1.1, 2.6.1.3), encoded by YH_bin_36_GM000246.
- O-Acetyl-L-serine + Hydrogen sulfide -> Acetate + L-Cysteine + H+ in the cytosol. Cysteine synthase (EC 2.5.1.47, 2.5.1.65), encoded by YH_bin_36_GM000983.
- 3-Sulfino-L-alanine + 2-Oxoglutarate + H+ -> 3-Sulfinopyruvate + L-Glutamate in the cytosol. ASPA2, encoded by YH_bin_36_GM000246.
- 3'-Phosphoadenylyl sulfate + Reduced thioredoxin -> 2 H+ + Adenosine 3',5'-bisphosphate + Sulfite + Oxidized thioredoxin in the cytosol. Phosphoadenylyl-sulfate reductase (thioredoxin) (EC 1.8.4.8), encoded by YH_bin_36_GM000301.
- H2O + Adenosine 3',5'-bisphosphate -> AMP + Phosphate in the cytosol. 3',5'-bisphosphate nucleotidase (EC 3.1.3.7, 3.1.3.97), encoded by YH_bin_36_GM001892.
- 5 H+ + 3 NADPH + Sulfite -> 3 H2O + Hydrogen sulfide + 3 NADP+ in the cytosol. Sulfite reductase (NADPH2) (EC 1.8.1.2), encoded by YH_bin_36_GM000805.
- Acetyl-CoA + L-Serine <-> O-Acetyl-L-serine + CoA in the cytosol. Serine O-acetyltransferase (EC 2.3.1.30), encoded by YH_bin_36_GM001387.
- O-Acetyl-L-serine + Reduced thioredoxin + Thiosulfate -> Acetate + L-Cysteine + H+ + Sulfite + Oxidized thioredoxin in the cytosol. Cysteine synthase  Thiosulfate (EC 2.5.1.47, 2.5.1.49, 4.2.99.8), encoded by YH_bin_36_GM000983 or YH_bin_36_GM002358.